Arginine and Proline Metabolism in Homo sapiens
Subsystem of reconC (resendislab/Modeling_Heterogeneity_Cancer_Metabolism_MICOM), a genome-scale metabolic model of Homo sapiens. It holds 3 reactions and 1 gene.

1. L-glutamate 5-semialdehyde dehydratase, reversible, mitochondrial (G5SADrm)
   L-glutamic 5-semialdehyde => H+ + H2O + 1-pyrroline-5-carboxylate  (mitochondrion)
   Note: spontaneous reaction NCD

2. pyrroline-5-carboxylate reductase (m) (P5CRm), EC 1.5.1.2
   2 H+ + NADPH(4-) + 1-pyrroline-5-carboxylate => NADP(3-) + L-proline  (mitochondrion)
   Genes: PYCR1 [HGNC:9721]

3. proline oxidase (NAD), mitochondrial (PRO1xm), EC 1.5.1.2, 1.5.99.8
   NAD(1-) + L-proline => 2 H+ + NADH(2-) + 1-pyrroline-5-carboxylate  (mitochondrion)
   Evidence: PMID 10192398